The Consensus Genome-Scale Metabolic Model of Yeast (hongzhonglu/digital_cell_course): Transport [c, lp]
Organism: Saccharomyces cerevisiae S288C
34 reactions.

1. ergosterol transport
   ergosterol [cytoplasm] ⇌ ergosterol [lipid particle]
   MetaNetX MNXR97950

2. H+ diffusion
   H+ [cytoplasm] ⇌ H+ [lipid particle]
   MetaNetX MNXR100765

3. coenzyme A: cytoplasm to LP
   coenzyme A [cytoplasm] ⇌ coenzyme A [lipid particle]
   Evidence: PMID 22672422
   KEGG R00197; MetaNetX MNXR138960
   Note: MetaNetX ID curated (PR #220)

4. hexadecanoate (n-C16:0) transport, cytoplasm-lipid particle
   palmitate [cytoplasm] ⇌ palmitate [lipid particle]
   MetaNetX MNXR99101

5. hexadecenoate (n-C16:1) transport, cytoplasm-lipid particle
   palmitoleate [cytoplasm] ⇌ palmitoleate [lipid particle]

6. octadecanoate (n-C18:0) transport, cytoplasm-lipid particle
   stearate [cytoplasm] ⇌ stearate [lipid particle]
   MetaNetX MNXR99109

7. octadecenoate (n-C18:1) transport, cytoplasm-lipid particle
   oleate [cytoplasm] ⇌ oleate [lipid particle]
   MetaNetX MNXR99110

8. lauroyl-CoA transport, cytoplasm-lipid particle
   lauroyl-CoA [cytoplasm] ⇌ lauroyl-CoA [lipid particle]

9. myristoyl-CoA transport, cytoplasm-lipid particle
   myristoyl-CoA [cytoplasm] ⇌ myristoyl-CoA [lipid particle]

10. palmitoyl-CoA transport, cytoplasm-lipid particle
   palmitoyl-CoA [cytoplasm] ⇌ palmitoyl-CoA [lipid particle]
   MetaNetX MNXR103046

11. palmitoleoyl-CoA transport, cytoplasm-lipid particle
   palmitoleoyl-CoA(4-) [cytoplasm] ⇌ palmitoleoyl-CoA(4-) [lipid particle]

12. stearoyl-CoA transport, cytoplasm-lipid particle
   stearoyl-CoA [cytoplasm] ⇌ stearoyl-CoA [lipid particle]
   MetaNetX MNXR104598

13. oleoyl-CoA transport, cytoplasm-lipid particle
   oleoyl-CoA [cytoplasm] ⇌ oleoyl-CoA [lipid particle]
   MetaNetX MNXR128426

14. glycerol 3-phosphate transport, cytoplasm-lipid particle
   glycerol 3-phosphate [cytoplasm] ⇌ glycerol 3-phosphate [lipid particle]
   MetaNetX MNXR100308

15. dihydroxyacetone phosphate transport, cytoplasm-lipid particle
   dihydroxyacetone phosphate [cytoplasm] ⇌ dihydroxyacetone phosphate [lipid particle]
   MetaNetX MNXR97366

16. NADPH transport, cytoplasm-lipid particle
   NADPH [cytoplasm] ⇌ NADPH [lipid particle]
   MetaNetX MNXR101894

17. NADP(+) transport, cytoplasm-lipid particle
   NADP(+) [cytoplasm] ⇌ NADP(+) [lipid particle]
   MetaNetX MNXR101896

18. ATP transport, cytoplasm-lipid particle
   ATP [cytoplasm] ⇌ ATP [lipid particle]
   MetaNetX MNXR96140

19. AMP transport, cytoplasm-lipid particle
   AMP [cytoplasm] ⇌ AMP [lipid particle]
   MetaNetX MNXR95830

20. diphosphate transport, cytoplasm-lipid particle
   diphosphate [cytoplasm] ⇌ diphosphate [lipid particle]
   MetaNetX MNXR103112

21. diglyceride (1-16:0, 2-16:1) transport, cytoplasm-lipid particle
   diglyceride (1-16:0, 2-16:1) [cytoplasm] ⇌ diglyceride (1-16:0, 2-16:1) [lipid particle]

22. diglyceride (1-16:1, 2-16:1) transport, cytoplasm-lipid particle
   diglyceride (1-16:1, 2-16:1) [cytoplasm] ⇌ diglyceride (1-16:1, 2-16:1) [lipid particle]

23. diglyceride (1-18:0, 2-16:1) transport, cytoplasm-lipid particle
   diglyceride (1-18:0, 2-16:1) [cytoplasm] ⇌ diglyceride (1-18:0, 2-16:1) [lipid particle]

24. diglyceride (1-18:1, 2-16:1) transport, cytoplasm-lipid particle
   diglyceride (1-18:1, 2-16:1) [cytoplasm] ⇌ diglyceride (1-18:1, 2-16:1) [lipid particle]

25. diglyceride (1-16:0, 2-18:1) transport, cytoplasm-lipid particle
   diglyceride (1-16:0, 2-18:1) [cytoplasm] ⇌ diglyceride (1-16:0, 2-18:1) [lipid particle]

26. diglyceride (1-16:1, 2-18:1) transport, cytoplasm-lipid particle
   diglyceride (1-16:1, 2-18:1) [cytoplasm] ⇌ diglyceride (1-16:1, 2-18:1) [lipid particle]

27. diglyceride (1-18:0, 2-18:1) transport, cytoplasm-lipid particle
   diglyceride (1-18:0, 2-18:1) [cytoplasm] ⇌ diglyceride (1-18:0, 2-18:1) [lipid particle]

28. diglyceride (1-18:1, 2-18:1) transport, cytoplasm-lipid particle
   diglyceride (1-18:1, 2-18:1) [cytoplasm] ⇌ diglyceride (1-18:1, 2-18:1) [lipid particle]

29. H2O transport, cytoplasm-lipid particle
   H2O [cytoplasm] ⇌ H2O [lipid particle]
   MetaNetX MNXR98641

30. glycerol transport, lipid particle-cytoplasm
   glycerol [lipid particle] ⇌ glycerol [cytoplasm]
   MetaNetX MNXR100343

31. docosanoyl-CoA transport, lipid particle-cytoplasm
   docosanoyl-CoA [lipid particle] ⇌ docosanoyl-CoA [cytoplasm]

32. tetracosanoyl-CoA transport, lipid particle-cytoplasm
   tetracosanoyl-CoA [lipid particle] ⇌ tetracosanoyl-CoA [cytoplasm]
   MetaNetX MNXR137463

33. hexacosanoyl-CoA transport, lipid particle-cytoplasm
   hexacosanoyl-CoA [lipid particle] ⇌ hexacosanoyl-CoA [cytoplasm]
   MetaNetX MNXR124347

34. farnesyl diphosphate transport
   farnesyl diphosphate [cytoplasm] ⇌ farnesyl diphosphate [lipid particle]
   MetaNetX MNXR99646
   Note: added after Gapfilling (PR #185); seed:rxn13290; unknown transporter